143387.63 (emmamglass/PATHGENN): Phenylalanine metabolism
Organism: Fusobacterium necrophorum subsp. funduliforme
7 reactions and 13 genes.
The model file names no subsystems; reactions are grouped by the subsystem or pathway that their identifiers have in BiGG, VMH, KEGG or MetaCyc, so a group may be only a fragment of its pathway.
Gene identifiers with a prefix, such as vei:Veis_0353, appear to be sequence matches in KEGG and can belong to other species.

1. 2-phenylacetamide amidohydrolase, EC 3.5.1.4
   H+ + 2-Phenylacetamide + H2O <-> PACT + NH3  (cytosol)
   Genes: vei:Veis_0353 or lagg:B0E33_10030

2. Phenylacetate-Coa Ligase, EC 6.2.1.30
   ATP + CoA + PACT -> PPi + AMP + Phenylacetyl-CoA + 2 H+  (cytosol)
   Genes: dba:Dbac_1405 or dalk:DSCA_28400 or dwd:DSCW_47150 or dov:DSCO28_35770

3. Phenylalanine Transaminase, EC 2.6.1.1, 2.6.1.5, 2.6.1.57
   Phenylpyruvate + L-Glutamate <-> L-Phenylalanine + 2-Oxoglutarate  (cytosol)
   Genes: fnf:BSQ88_03895 or mdv:C5Q96_00430 or fnf:BSQ88_03345

4. 3-Hydroxyadipyl-Coa Dehydrogenase, EC 1.1.1.157, 1.1.1.35
   (3S)-3-Hydroxyadipyl-CoA + NAD <-> 3-Oxoadipyl-CoA + NADH + H+  (cytosol)
   Genes: fnf:BSQ88_09475

5. 2,3-Dehydroadipyl-Coa Hydratase, EC 4.2.1.17
   (3S)-3-Hydroxyadipyl-CoA <-> 5-Carboxy-2-pentenoyl-CoA + H2O  (cytosol)
   Genes: psyg:AK825_07035

6. N-Benzoylglycine amidohydrolase, EC 3.5.1.32
   Hippurate + H2O <-> Glycine + Benzoate  (cytosol)
   Genes: labp:FJ695_12265

7. Caffeoyl-CoA O-methyltransferase, EC 2.1.1.104
   Caffeoyl-CoA + S-Adenosyl-L-methionine <-> Feruloyl-CoA + S-Adenosyl-homocysteine + H+  (cytosol)
   Genes: fnu:FN0314